Pathway: Biosynthesis of cofactors - Phormidium yuhuli (part 2 of 2)
KEGG pathway pyh01240
Organism: Phormidium yuhuli (Prokaryotes > Bacteria > Cyanobacteriota > Phormidium)
The steps and any description are KEGG's general ones. This genome's genes are matched to them by orthology.
Only part of this genome's gene assignments is listed here.

Riboflavin biosynthesis, plants and bacteria, GTP => riboflavin/FMN/FAD (module M00125, partly present)
(2) 2,5-Diamino-6-(5-phospho-D-ribosylamino)pyrimidin-4(3H)-one => 5-Amino-6-(5'-phosphoribosylamino)uracil. 2,5-Diamino-6-(5-phospho-D-ribosylamino)pyrimidin-4(3H)-one + H2O <=> 5-Amino-6-(5'-phosphoribosylamino)uracil + Ammonia (R03459, EC 3.5.4.26). Catalysed by diaminohydroxyphosphoribosylaminopyrimidine deaminase / 5-amino-6-(5-phosphoribosylamino)uracil reductase: ribD (NEA10_00310).
(3) 5-Amino-6-(5'-phosphoribosylamino)uracil => 5-Amino-6-(5'-phospho-D-ribitylamino)uracil. 5-Amino-6-(5'-phospho-D-ribitylamino)uracil + NADP+ <=> 5-Amino-6-(5'-phosphoribosylamino)uracil + NADPH + H+ (R03458, EC 1.1.1.193). Catalysed by diaminohydroxyphosphoribosylaminopyrimidine deaminase / 5-amino-6-(5-phosphoribosylamino)uracil reductase: ribD.
(4) 5-Amino-6-(5'-phospho-D-ribitylamino)uracil => 5-Amino-6-(1-D-ribitylamino)uracil. Reaction R07280.
(5) New starting compound: D-Ribulose 5-phosphate => L-3,4-Dihydroxybutan-2-one 4-phosphate. D-Ribulose 5-phosphate <=> L-3,4-Dihydroxybutan-2-one 4-phosphate + Formate (R07281, EC 4.1.99.12). Catalysed by 3,4-dihydroxy 2-butanone 4-phosphate synthase / GTP cyclohydrolase II: ribBA.
(6) 5-Amino-6-(1-D-ribitylamino)uracil + L-3,4-Dihydroxybutan-2-one 4-phosphate => 6,7-Dimethyl-8-(D-ribityl)lumazine. 5-Amino-6-(1-D-ribitylamino)uracil + L-3,4-Dihydroxybutan-2-one 4-phosphate <=> 6,7-Dimethyl-8-(D-ribityl)lumazine + 2 H2O + Orthophosphate (R04457, EC 2.5.1.78). Catalysed by 6,7-dimethyl-8-ribityllumazine synthase: ribH (NEA10_10695).
(7) 6,7-Dimethyl-8-(D-ribityl)lumazine => Riboflavin. 2 6,7-Dimethyl-8-(D-ribityl)lumazine <=> Riboflavin + 5-Amino-6-(1-D-ribitylamino)uracil (R00066, EC 2.5.1.9). Catalysed by riboflavin synthase: ribE (NEA10_16135).
(8) Riboflavin => FMN. ATP + Riboflavin <=> ADP + FMN (R00549, EC 2.7.1.26). Catalysed by riboflavin kinase / FMN adenylyltransferase: NEA10_14025.
(9) FMN => FAD. ATP + FMN <=> Diphosphate + FAD (R00161, EC 2.7.7.2). Catalysed by riboflavin kinase / FMN adenylyltransferase: NEA10_14025.

Cobalamin biosynthesis, cobyrinate a,c-diamide => cobalamin (module M00122, partly present)
(1) Cob(II)yrinate a,c diamide => Adenosyl cobyrinate a,c diamide. 2 ATP + 2 Cob(II)yrinate a,c diamide + [Reduced NADPH---hemoprotein reductase] <=> 2 Triphosphate + 2 Adenosyl cobyrinate a,c diamide + [Oxidized NADPH---hemoprotein reductase] (R12184, EC 2.5.1.17). Catalysed by cob(I)alamin adenosyltransferase: NEA10_01605.
(2) Adenosyl cobyrinate a,c diamide => Adenosyl cobyrinate hexaamide. Adenosyl cobyrinate a,c diamide + 4 L-Glutamine + 4 ATP + 4 H2O <=> Adenosyl cobyrinate hexaamide + 4 L-Glutamate + 4 Orthophosphate + 4 ADP (R05225, EC 6.3.5.10). Catalysed by adenosylcobyric acid synthase: cobQ (NEA10_00160), NEA10_01600.
(3) Adenosyl cobyrinate hexaamide => Adenosyl cobinamide. ATP + Adenosyl cobyrinate hexaamide + (R)-1-Aminopropan-2-ol <=> ADP + Orthophosphate + Adenosyl cobinamide (R07302, EC 6.3.1.10). Catalysed by adenosylcobinamide-phosphate synthase: cbiB (NEA10_14590).
(4) Adenosyl cobinamide => Adenosyl cobinamide phosphate. Adenosyl cobinamide + ATP <=> Adenosyl cobinamide phosphate + ADP (R05221, EC 2.7.1.156). Catalysed by adenosylcobinamide kinase / adenosylcobinamide-phosphate guanylyltransferase: cobU (NEA10_03410). Alternatively: Adenosyl cobinamide + GTP <=> Adenosyl cobinamide phosphate + GDP (R06558, EC 2.7.1.156). Catalysed by adenosylcobinamide kinase / adenosylcobinamide-phosphate guanylyltransferase: cobU.
* Alternative to steps 3-4: Adenosyl cobyrinate hexaamide => Adenosyl cobinamide phosphate. Adenosyl cobyrinate hexaamide + D-1-Aminopropan-2-ol O-phosphate + ATP <=> Adenosyl cobinamide phosphate + ADP + Orthophosphate (R06529, EC 6.3.1.10). Catalysed by adenosylcobinamide-phosphate synthase: cbiB.
(5) Adenosyl cobinamide phosphate => Adenosine-GDP-cobinamide. Adenosyl cobinamide phosphate + GTP <=> Adenosine-GDP-cobinamide + Diphosphate (R05222, EC 2.7.7.62). Catalysed by adenosylcobinamide kinase / adenosylcobinamide-phosphate guanylyltransferase: cobU.
(6) New starting compound: Dimethylbenzimidazole => N1-(5-Phospho-alpha-D-ribosyl)-5,6-dimethylbenzimidazole. Reaction R04148.
(7) N1-(5-Phospho-alpha-D-ribosyl)-5,6-dimethylbenzimidazole => alpha-Ribazole. Reaction R04594.
(8) Adenosine-GDP-cobinamide + alpha-Ribazole => Cobamide coenzyme. Cobamide coenzyme + GMP <=> Adenosine-GDP-cobinamide + alpha-Ribazole (R05223, EC 2.7.8.26). Catalysed by adenosylcobinamide-GDP ribazoletransferase: cobS (NEA10_17210).

Pimeloyl-ACP biosynthesis, BioC-BioH pathway, malonyl-ACP => pimeloyl-ACP (module M00572, partly present)
(1) Malonyl-[acyl-carrier protein] => Malonyl-[acp] methyl ester. Reaction R09543.
(2) Malonyl-[acp] methyl ester => 3-Ketoglutaryl-[acp] methyl ester. Malonyl-[acp] methyl ester + Malonyl-[acyl-carrier protein] <=> 3-Ketoglutaryl-[acp] methyl ester + CO2 + Acyl-carrier protein (R10115, EC 2.3.1.179). Catalysed by 3-oxoacyl-[acyl-carrier-protein] synthase II: NEA10_01610, fabF (NEA10_18260).
(3) 3-Ketoglutaryl-[acp] methyl ester => 3-Hydroxyglutaryl-[acp] methyl ester. 3-Ketoglutaryl-[acp] methyl ester + NADPH + H+ <=> 3-Hydroxyglutaryl-[acp] methyl ester + NADP+ (R10116, EC 1.1.1.100). Catalysed by 3-oxoacyl-[acyl-carrier protein] reductase: fabG (NEA10_17840).
(4) 3-Hydroxyglutaryl-[acp] methyl ester => Enoylglutaryl-[acp] methyl ester. 3-Hydroxyglutaryl-[acp] methyl ester <=> Enoylglutaryl-[acp] methyl ester + H2O (R10117, EC 4.2.1.59). Catalysed by 3-hydroxyacyl-[acyl-carrier-protein] dehydratase: fabZ (NEA10_14365).
(5) Enoylglutaryl-[acp] methyl ester => Glutaryl-[acp] methyl ester. Enoylglutaryl-[acp] methyl ester + NADPH + H+ <=> Glutaryl-[acp] methyl ester + NADP+ (R10118, EC 1.3.1.10). Catalysed by enoyl-[acyl-carrier protein] reductase I: fabI (NEA10_16210).
(6) Glutaryl-[acp] methyl ester => 3-Ketopimeloyl-[acp] methyl ester. Glutaryl-[acp] methyl ester + Malonyl-[acyl-carrier protein] <=> 3-Ketopimeloyl-[acp] methyl ester + CO2 + Acyl-carrier protein (R10119, EC 2.3.1.179). Catalysed by 3-oxoacyl-[acyl-carrier-protein] synthase II: NEA10_01610, fabF.
(7) 3-Ketopimeloyl-[acp] methyl ester => 3-Hydroxypimeloyl-[acp] methyl ester. 3-Ketopimeloyl-[acp] methyl ester + NADPH + H+ <=> 3-Hydroxypimeloyl-[acp] methyl ester + NADP+ (R10120, EC 1.1.1.100). Catalysed by 3-oxoacyl-[acyl-carrier protein] reductase: fabG.
(8) 3-Hydroxypimeloyl-[acp] methyl ester => Enoylpimeloyl-[acp] methyl ester. 3-Hydroxypimeloyl-[acp] methyl ester <=> Enoylpimeloyl-[acp] methyl ester + H2O (R10121, EC 4.2.1.59). Catalysed by 3-hydroxyacyl-[acyl-carrier-protein] dehydratase: fabZ.
(9) Enoylpimeloyl-[acp] methyl ester => Pimeloyl-[acyl-carrier protein] methyl ester. Enoylpimeloyl-[acp] methyl ester + NADPH + H+ <=> Pimeloyl-[acyl-carrier protein] methyl ester + NADP+ (R10122, EC 1.3.1.10). Catalysed by enoyl-[acyl-carrier protein] reductase I: fabI.
(10) Pimeloyl-[acyl-carrier protein] methyl ester => Pimeloyl-[acyl-carrier protein]. Reaction R09725.

De novo pyrimidine biosynthesis, glutamine (+ PRPP) => UMP (module M00051, partly present)
(1) L-Glutamine => Carbamoyl phosphate. 2 ATP + L-Glutamine + HCO3- + H2O <=> 2 ADP + Orthophosphate + L-Glutamate + Carbamoyl phosphate (R00575, EC 6.3.5.5). Catalysed by carbamoyl-phosphate synthase large subunit: carB (NEA10_12830); carbamoyl-phosphate synthase small subunit: carA (NEA10_19465).
(2) Carbamoyl phosphate => N-Carbamoyl-L-aspartate. Carbamoyl phosphate + L-Aspartate <=> Orthophosphate + N-Carbamoyl-L-aspartate (R01397, EC 2.1.3.2). Catalysed by aspartate carbamoyltransferase catalytic subunit: NEA10_11155.
(3) N-Carbamoyl-L-aspartate => (S)-Dihydroorotate. (S)-Dihydroorotate + H2O <=> N-Carbamoyl-L-aspartate (R01993, EC 3.5.2.3). Catalysed by dihydroorotase: NEA10_07690, NEA10_11090.
(4) (S)-Dihydroorotate => Orotate. (S)-Dihydroorotate + Fumarate <=> Orotate + Succinate (R01867, EC 1.3.98.1). Catalysed by dihydroorotate dehydrogenase (fumarate): NEA10_02705. Alternatively: (S)-Dihydroorotate + Quinone <=> Orotate + Hydroquinone (R01868, EC 1.3.5.2). Catalysed by dihydroorotate dehydrogenase: NEA10_09440.
(5) Orotate + 5-Phospho-alpha-D-ribose 1-diphosphate => Orotidine 5'-phosphate. Orotidine 5'-phosphate + Diphosphate <=> Orotate + 5-Phospho-alpha-D-ribose 1-diphosphate (R01870, EC 2.4.2.10). Catalysed by orotate phosphoribosyltransferase: pyrE (NEA10_17955); uridine monophosphate synthetase: NEA10_15620.
(6) Orotidine 5'-phosphate => UMP. Orotidine 5'-phosphate <=> UMP + CO2 (R00965, EC 4.1.1.23). Catalysed by orotidine-5'-phosphate decarboxylase: pyrF (NEA10_11220); uridine monophosphate synthetase: NEA10_15620.

Thiamine biosynthesis, prokaryotes, AIR (+ DXP/tyrosine) => TMP/TPP (module M00127, partly present)
(1) Sulfur-carrier protein => Adenylyl-[sulfur-carrier protein]. Reaction R07459.
(2) Adenylyl-[sulfur-carrier protein] => Thiocarboxy-[sulfur-carrier protein]. Reaction R07461.
(3) New starting compound: L-Tyrosine => Iminoglycine. Reaction R10246.
(4) 1-Deoxy-D-xylulose 5-phosphate + Iminoglycine + Thiocarboxy-[sulfur-carrier protein] => 2-[(2R,5Z)-2-Carboxy-4-methylthiazol-5(2H)-ylidene]ethyl phosphate. 1-Deoxy-D-xylulose 5-phosphate + Iminoglycine + Thiocarboxy-[sulfur-carrier protein] <=> 2-[(2R,5Z)-2-Carboxy-4-methylthiazol-5(2H)-ylidene]ethyl phosphate + Sulfur-carrier protein + 2 H2O (R10247, EC 2.8.1.10). Catalysed by thiazole synthase: NEA10_05875.
(5) 2-[(2R,5Z)-2-Carboxy-4-methylthiazol-5(2H)-ylidene]ethyl phosphate => 2-(2-Carboxy-4-methylthiazol-5-yl)ethyl phosphate. Reaction R09977.
(6) New starting compound: Aminoimidazole ribotide => 4-Amino-2-methyl-5-(phosphooxymethyl)pyrimidine. Aminoimidazole ribotide + S-Adenosyl-L-methionine <=> 4-Amino-2-methyl-5-(phosphooxymethyl)pyrimidine + 5'-Deoxyadenosine + L-Methionine + Formate + CO (R03472, EC 4.1.99.17). Catalysed by phosphomethylpyrimidine synthase: thiC (NEA10_19005).
(7) 4-Amino-2-methyl-5-(phosphooxymethyl)pyrimidine => 4-Amino-5-hydroxymethyl-2-methylpyrimidine diphosphate. ATP + 4-Amino-2-methyl-5-(phosphooxymethyl)pyrimidine <=> ADP + 4-Amino-5-hydroxymethyl-2-methylpyrimidine diphosphate (R04509, EC 2.7.4.7). Catalysed by hydroxymethylpyrimidine/phosphomethylpyrimidine kinase: thiD (NEA10_06130).
(8) 4-Amino-5-hydroxymethyl-2-methylpyrimidine diphosphate + 2-(2-Carboxy-4-methylthiazol-5-yl)ethyl phosphate => Thiamin monophosphate. 4-Amino-5-hydroxymethyl-2-methylpyrimidine diphosphate + 2-(2-Carboxy-4-methylthiazol-5-yl)ethyl phosphate <=> Thiamin monophosphate + Diphosphate + CO2 (R10712, EC 2.5.1.3). Catalysed by thiamine-phosphate pyrophosphorylase: NEA10_09265.
(9) Thiamin monophosphate => Thiamin diphosphate. ATP + Thiamin monophosphate <=> ADP + Thiamin diphosphate (R00617, EC 2.7.4.16). Catalysed by thiamine-monophosphate kinase: thiL (NEA10_14430).

C1-unit interconversion, prokaryotes (module M00140, partly present)
(1) Tetrahydrofolate => 5,10-Methylenetetrahydrofolate. 5,10-Methylenetetrahydrofolate + Glycine + H2O <=> Tetrahydrofolate + L-Serine (R00945, EC 2.1.2.1). Catalysed by glycine hydroxymethyltransferase: NEA10_10415.
(2) 5,10-Methylenetetrahydrofolate <=> 5,10-Methenyltetrahydrofolate. 5,10-Methylenetetrahydrofolate + NADP+ <=> 5,10-Methenyltetrahydrofolate + NADPH (R01220, EC 1.5.1.5). Catalysed by methylenetetrahydrofolate dehydrogenase (NADP+) / methenyltetrahydrofolate cyclohydrolase: folD (NEA10_00855).
(3) 5,10-Methenyltetrahydrofolate <=> 10-Formyltetrahydrofolate. 5,10-Methenyltetrahydrofolate + H2O <=> 10-Formyltetrahydrofolate + H+ (R01655, EC 3.5.4.9). Catalysed by methylenetetrahydrofolate dehydrogenase (NADP+) / methenyltetrahydrofolate cyclohydrolase: folD.
(4) 10-Formyltetrahydrofolate => Tetrahydrofolate. Reaction R00943.

Further reactions
* Chorismate <=> 4-Hydroxybenzoate. 4-Hydroxybenzoate + Pyruvate <=> Chorismate (R01302, EC 4.1.3.40). Catalysed by chorismate lyase: NEA10_18095.
* 4-Hydroxybenzoate + all-trans-Polyprenyl diphosphate => 4-Hydroxy-3-polyprenylbenzoate. all-trans-Polyprenyl diphosphate + 4-Hydroxybenzoate <=> 4-Hydroxy-3-polyprenylbenzoate + Diphosphate (R05000, EC 2.5.1.39). Catalysed by 4-hydroxybenzoate polyprenyltransferase: NEA10_01030.
* 4-Hydroxy-3-polyprenylbenzoate => 2-Polyprenylphenol. 2-Polyprenylphenol + CO2 <=> 4-Hydroxy-3-polyprenylbenzoate (R04985, EC 4.1.1.98). Catalysed by 4-hydroxy-3-polyprenylbenzoate decarboxylase: NEA10_08785; flavin prenyltransferase: NEA10_07605.
* Coproporphyrin III => Fe-coproporphyrin III. Fe-coproporphyrin III + 2 H+ <=> Coproporphyrin III + Fe2+ (R11329, EC 4.99.1.9). Catalysed by protoporphyrin/coproporphyrin ferrochelatase: NEA10_02410, hemH.
* D-Fructose 6-phosphate => D-Mannose 6-phosphate. D-Mannose 6-phosphate <=> D-Fructose 6-phosphate (R00772, EC 5.3.1.8). Catalysed by mannose-6-phosphate isomerase: NEA10_17725.
* D-Mannose 1-phosphate => GDP-mannose. GTP + D-Mannose 1-phosphate <=> Diphosphate + GDP-mannose (R00885, EC 2.7.7.13). Catalysed by mannose-1-phosphate guanylyltransferase: NEA10_05265.
* 7,8-Dihydroneopterin => 6-(Hydroxymethyl)-7,8-dihydropterin. 7,8-Dihydroneopterin <=> Glycolaldehyde + 6-(Hydroxymethyl)-7,8-dihydropterin (R03504, EC 4.1.2.25). Catalysed by 7,8-dihydroneopterin aldolase/epimerase/oxygenase: folB (NEA10_01060).
* 6-(Hydroxymethyl)-7,8-dihydropterin => Dihydropteroate. 6-(Hydroxymethyl)-7,8-dihydropterin + 4-Aminobenzoate <=> Dihydropteroate + H2O (R03066, EC 2.5.1.15). Catalysed by dihydropteroate synthase: folP (NEA10_02115).
* 6-Hydroxymethyl-7,8-dihydropterin diphosphate => Dihydropteroate. 6-Hydroxymethyl-7,8-dihydropterin diphosphate + 4-Aminobenzoate <=> Diphosphate + Dihydropteroate (R03067, EC 2.5.1.15). Catalysed by dihydropteroate synthase: folP.
* Dihydropteroate => Dihydrofolate. ATP + Dihydropteroate + L-Glutamate <=> ADP + Orthophosphate + Dihydrofolate (R02237, EC 6.3.2.12, 6.3.2.17). Catalysed by dihydrofolate synthase / folylpolyglutamate synthase: NEA10_17780.
* UDP-glucose => UDP-glucuronate. UDP-glucose + H2O + 2 NAD+ <=> UDP-glucuronate + 2 NADH + 2 H+ (R00286, EC 1.1.1.22). Catalysed by UDPglucose 6-dehydrogenase: NEA10_12705.
* 3-Amino-2-oxopropyl phosphate => Pyridoxine phosphate. 3-Amino-2-oxopropyl phosphate + 1-Deoxy-D-xylulose 5-phosphate <=> Pyridoxine phosphate + Orthophosphate + 2 H2O (R05838, EC 2.6.99.2). Catalysed by pyridoxine 5-phosphate synthase: NEA10_17610.
* Pyridoxine phosphate => Pyridoxal phosphate. Pyridoxine phosphate + Oxygen <=> Hydrogen peroxide + Pyridoxal phosphate (R00278, EC 1.4.3.5). Catalysed by pyridoxamine 5'-phosphate oxidase: NEA10_14450.
* 5-Amino-6-(1-D-ribitylamino)uracil => 5-Amino-5-(4-hydroxybenzyl)-6-(D-ribitylimino)-5,6-dihydrouracil. 5-Amino-6-(1-D-ribitylamino)uracil + L-Tyrosine + S-Adenosyl-L-methionine <=> 5-Amino-5-(4-hydroxybenzyl)-6-(D-ribitylimino)-5,6-dihydrouracil + Iminoglycine + L-Methionine + 5'-Deoxyadenosine (R12161, EC 2.5.1.147). Catalysed by 5-amino-6-(D-ribitylamino)uracil---L-tyrosine 4-hydroxyphenyl transferase: cofH (NEA10_15280).
* 5-Amino-5-(4-hydroxybenzyl)-6-(D-ribitylimino)-5,6-dihydrouracil => 7,8-Didemethyl-8-hydroxy-5-deazariboflavin. 5-Amino-5-(4-hydroxybenzyl)-6-(D-ribitylimino)-5,6-dihydrouracil + S-Adenosyl-L-methionine <=> 7,8-Didemethyl-8-hydroxy-5-deazariboflavin + Ammonia + L-Methionine + 5'-Deoxyadenosine (R12162, EC 4.3.1.32). Catalysed by 7,8-didemethyl-8-hydroxy-5-deazariboflavin synthase: cofG (NEA10_11590).
* 7,8-Diaminononanoate => Dethiobiotin. ATP + 7,8-Diaminononanoate + CO2 <=> ADP + Orthophosphate + Dethiobiotin (R03182, EC 6.3.3.3). Catalysed by dethiobiotin synthetase: bioD.
* (2R)-O-Phospho-3-sulfolactate => (2R)-3-Sulfolactate. (2R)-O-Phospho-3-sulfolactate + H2O <=> (2R)-3-Sulfolactate + Orthophosphate (R05789, EC 3.1.3.71). Catalysed by 2-phosphosulfolactate phosphatase: NEA10_16450.
* 3-Aminopropanal => beta-Alanine. 3-Aminopropanal + NAD+ + H2O <=> beta-Alanine + NADH + H+ (R00904, EC 1.2.1.3). Catalysed by aldehyde dehydrogenase (NAD+): NEA10_16760.
* gamma-L-Glutamyl-L-cysteine => Glutathione. ATP + gamma-L-Glutamyl-L-cysteine + Glycine <=> ADP + Orthophosphate + Glutathione (R00497, EC 6.3.2.3). Catalysed by glutathione synthase: gshB (NEA10_10010).
* 2-Methyl-6-solanyl-1,4-benzoquinol => Plastoquinol-9. S-Adenosyl-L-methionine + 2-Methyl-6-solanyl-1,4-benzoquinol <=> S-Adenosyl-L-homocysteine + Plastoquinol-9 (R10709, EC 2.1.1.295). Catalysed by MPBQ/MSBQ methyltransferase: NEA10_13165.
* Chorismate => 4-Amino-4-deoxychorismate. Chorismate + L-Glutamine <=> 4-Amino-4-deoxychorismate + L-Glutamate (R01716, EC 2.6.1.85). Catalysed by para-aminobenzoate synthetase component I: NEA10_20415.
* 4-Amino-4-deoxychorismate => 4-Aminobenzoate. 4-Amino-4-deoxychorismate <=> 4-Aminobenzoate + Pyruvate (R05553, EC 4.1.3.38). Catalysed by 4-amino-4-deoxychorismate lyase: NEA10_05150.
* Heme => Heme O. Heme + H2O + trans,trans-Farnesyl diphosphate <=> Heme O + Diphosphate (R07411, EC 2.5.1.141). Catalysed by heme o synthase: NEA10_05210.
* Heme O => Heme A. Heme O + H2O + 2 Acceptor <=> Heme A + 2 Reduced acceptor (R07412, EC 1.17.99.9). Catalysed by heme a synthase: NEA10_05215.
* GTP => 7,8-Dihydroneopterin 3'-triphosphate. GTP + H2O <=> 7,8-Dihydroneopterin 3'-triphosphate + Formate (R00424, EC 3.5.4.16). Catalysed by GTP cyclohydrolase IA: folE (NEA10_09300), folE (NEA10_12240).
* 7,8-Dihydroneopterin 3'-triphosphate => 6-Pyruvoyltetrahydropterin. 7,8-Dihydroneopterin 3'-triphosphate <=> 6-Pyruvoyltetrahydropterin + Triphosphate (R04286, EC 4.2.3.12). Catalysed by 6-pyruvoyltetrahydropterin/6-carboxytetrahydropterin synthase: NEA10_13480.
* 4-Methyl-5-(2-phosphooxyethyl)thiazole + 4-Amino-5-hydroxymethyl-2-methylpyrimidine diphosphate => Thiamin monophosphate. 4-Amino-5-hydroxymethyl-2-methylpyrimidine diphosphate + 4-Methyl-5-(2-phosphooxyethyl)thiazole <=> Diphosphate + Thiamin monophosphate (R03223, EC 2.5.1.3). Catalysed by thiamine-phosphate pyrophosphorylase: NEA10_09265.
* NAD+ => NADP+. ATP + NAD+ <=> ADP + NADP+ (R00104, EC 2.7.1.23). Catalysed by NAD+ kinase: NEA10_12295, NEA10_17485.
* Tetrahydrofolate <=> THF-L-glutamate. ATP + Tetrahydrofolate + L-Glutamate <=> ADP + Orthophosphate + THF-L-glutamate (R00942, EC 6.3.2.17). Catalysed by dihydrofolate synthase / folylpolyglutamate synthase: NEA10_17780.
* Thiamine => 5-(2-Hydroxyethyl)-4-methylthiazole + 4-Amino-5-hydroxymethyl-2-methylpyrimidine. Thiamine + H2O <=> 4-Amino-5-hydroxymethyl-2-methylpyrimidine + 5-(2-Hydroxyethyl)-4-methylthiazole + H+ (R02133, EC 3.5.99.2). Catalysed by thiaminase (transcriptional activator TenA): NEA10_12930.
* 4-Amino-5-hydroxymethyl-2-methylpyrimidine => 4-Amino-2-methyl-5-(phosphooxymethyl)pyrimidine. ATP + 4-Amino-5-hydroxymethyl-2-methylpyrimidine <=> ADP + 4-Amino-2-methyl-5-(phosphooxymethyl)pyrimidine (R03471, EC 2.7.1.49). Catalysed by hydroxymethylpyrimidine/phosphomethylpyrimidine kinase: thiD.
* Enzyme N6-(dihydrolipoyl)lysine <=> Enzyme N6-(lipoyl)lysine. Enzyme N6-(dihydrolipoyl)lysine + NAD+ <=> Enzyme N6-(lipoyl)lysine + NADH + H+ (R07618, EC 1.8.1.4). Catalysed by dihydrolipoyl dehydrogenase: lpdA (NEA10_08055).
* L-Methionine => S-Adenosyl-L-methionine. Orthophosphate + Diphosphate + S-Adenosyl-L-methionine <=> ATP + L-Methionine + H2O (R00177, EC 2.5.1.6). Catalysed by S-adenosylmethionine synthetase: metK (NEA10_15335).
* Nicotinate => Nicotinate D-ribonucleotide. Nicotinate D-ribonucleotide + Diphosphate + ADP + Orthophosphate <=> Nicotinate + 5-Phospho-alpha-D-ribose 1-diphosphate + ATP + H2O + H+ (R01724, EC 6.3.4.21). Catalysed by nicotinate phosphoribosyltransferase: NEA10_12170.
* Cob(I)alamin => Cobamide coenzyme. ATP + Cob(I)alamin <=> Triphosphate + Cobamide coenzyme (R01492, EC 2.5.1.17). Catalysed by cob(I)alamin adenosyltransferase: NEA10_01605.
* 3-(4-Hydroxyphenyl)pyruvate => Homogentisate. 3-(4-Hydroxyphenyl)pyruvate + Oxygen <=> Homogentisate + CO2 (R02521, EC 1.13.11.27). Catalysed by 4-hydroxyphenylpyruvate dioxygenase: hppD (NEA10_01225).
* L-Cysteine => [Enzyme]-S-sulfanylcysteine. [Enzyme]-cysteine + L-Cysteine <=> [Enzyme]-S-sulfanylcysteine + L-Alanine (R07460, EC 2.8.1.7). Catalysed by cysteine desulfurase: NEA10_08890, NEA10_10640, nifS (NEA10_16900).
* Octanoic acid => [Lipoyl-carrier protein E2]-N6-octanoyl-L-lysine. ATP + Octanoic acid + Lipoyl-carrier protein E2 <=> [Lipoyl-carrier protein E2]-N6-octanoyl-L-lysine + AMP + Diphosphate (R12429, EC 6.3.1.20). Catalysed by lipoate---protein ligase: NEA10_20180.
* THF-polyglutamate <=> THF-polyglutamate. ATP + THF-polyglutamate(n) + L-Glutamate <=> ADP + Orthophosphate + THF-polyglutamate(n+1) (R04241, EC 6.3.2.17). Catalysed by dihydrofolate synthase / folylpolyglutamate synthase: NEA10_17780.

Other genes on the map
* folK (NEA10_18645): 2-amino-4-hydroxy-6-hydroxymethyldihydropteridine diphosphokinase [K00950; EC 2.7.6.3]

Modules complete in this genome
* Tocopherol/tocotorienol biosynthesis, homogentisate + phytyl/geranylgeranyl-PP => tocopherol/tocotorienol (M00112)
* Adenine ribonucleotide biosynthesis, IMP => ADP,ATP (M00049)
* Pyrimidine ribonucleotide biosynthesis, UMP => UDP/UTP,CDP/CTP (M00052)
* NAD biosynthesis, aspartate => quinolinate => NAD (M00115)
* Pantothenate biosynthesis, valine/L-aspartate => pantothenate (M00119)
* Coenzyme A biosynthesis, pantothenate => CoA (M00120)
* Heme biosynthesis, plants and bacteria, glutamate => heme (M00121)
* Lipoic acid biosynthesis, plants and bacteria, octanoyl-ACP => dihydrolipoyl-E2/H (M00881)
* Molybdenum cofactor biosynthesis, GTP => molybdenum cofactor (M00880)
* Biotin biosynthesis, BioU pathway, pimeloyl-ACP/CoA => biotin (M00950)
